Cysteine and methionine metabolism in Wolbachia endosymbiont of Drosophila melanogaster
Subsystem of KBase model GCF_000008025.1, a genome-scale metabolic model of Wolbachia endosymbiont of Drosophila melanogaster. It holds 7 reactions and 2 genes.
The model file names no subsystems; reactions are grouped by the subsystem or pathway that their identifiers have in BiGG, VMH, KEGG or MetaCyc, so a group may be only a fragment of its pathway.

- H2O + L-Cysteine ⇌ NH3 + Pyruvate + H+ + H2S in the cytosol. L-Cysteine hydrogen-sulfide-lyase (deaminating; pyruvate-forming) (EC 4.1.99.1, 4.4.1.1, 4.4.1.28), encoded by WD_RS04170. KEGG R00782.
- Acetyl-CoA + L-Homoserine → CoA + O-Acetyl-L-homoserine in the cytosol. Acetyl-CoA:L-homoserine O-acetyltransferase (EC 2.3.1.31), no gene assigned. KEGG R01776.
- L-Cysteine + O-Acetyl-L-homoserine → Acetate + H+ + Cystathionine in the cytosol. O-Acetyl-L-homoserine succinate-lyase (adding cysteine) (EC 2.5.1.48), no gene assigned. KEGG R03217.
- Succinyl-CoA + L-Homoserine → CoA + O-Succinyl-L-homoserine in the cytosol. Succinyl-CoA:L-homoserine O-succinyltransferase (EC 2.3.1.46), no gene assigned. KEGG R01777.
- H2O + O-Succinyl-L-homoserine → NH3 + Succinate + H+ + 2-Oxobutyrate in the cytosol. O-Succinyl-L-homoserine succinate-lyase (deaminating; 2-oxobutanoate-forming) (EC 2.5.1.48, 4.3.1.-), no gene assigned. KEGG R00999.
- Homocysteine + 5-Methyltetrahydrofolate → L-Methionine + Tetrahydrofolate in the cytosol. 5-Methyltetrahydrofolate:L-homocysteine S-methyltransferase (EC 2.1.1.13), no gene assigned. KEGG R00946.
- H2O + ATP + L-Methionine → Phosphate + PPi + S-Adenosyl-L-methionine + H+ in the cytosol. ATP:L-methionine S-adenosyltransferase (EC 2.5.1.6), encoded by WD_RS00615. KEGG R00177.

Genes: WD_RS04170, WD_RS00615